Cardiolipin Biosynthesis CL(14:0/16:0/18:2(9Z,12Z)/16:0) (SMP0274201)

Organism: Mus musculus
Category: Metabolite Pathway / Metabolic

Description
Cardiolipin (CL) is an important component of the inner mitochondrial membrane where it constitutes about 20% of the total lipid composition. It is essential for the optimal function of numerous enzymes that are involved in mitochondrial energy metabolism (Wikipedia). Cardiolipin biosynthesis occurs mainly in the mitochondria, but there also exists an alternative synthesis route for CDP-diacylglycerol that takes place in the endoplasmic reticulum. This second route may supplement this pathway. All membrane-localized enzymes are coloured dark green in the image. First, dihydroxyacetone phosphate (or glycerone phosphate) from glycolysis is used by the cytosolic enzyme glycerol-3-phosphate dehydrogenase [NAD(+)] to synthesize sn-glycerol 3-phosphate. Second, the mitochondrial outer membrane enzyme glycerol-3-phosphate acyltransferase esterifies an acyl-group to the sn-1 position of sn-glycerol 3-phosphate to form 1-acyl-sn-glycerol 3-phosphate (lysophosphatidic acid or LPA). Third, the enzyme 1-acyl-sn-glycerol-3-phosphate acyltransferase converts LPA into phosphatidic acid (PA or 1,2-diacyl-sn-glycerol 3-phosphate) by esterifying an acyl-group to the sn-2 position of the glycerol backbone. PA is then transferred to the inner mitochondrial membrane to continue cardiolipin synthesis. Fourth, magnesium-dependent phosphatidate cytidylyltransferase catalyzes the conversion of PA into CDP-diacylglycerol. Fifth, CDP-diacylglycerol--glycerol-3-phosphate 3-phosphatidyltransferase synthesizes phosphatidylglycerophosphate (PGP). Sixth, phosphatidylglycerophosphatase and protein-tyrosine phosphatase dephosphorylates PGP to form phosphatidylglycerol (PG). Last, cardiolipin synthase catalyzes the synthesis of cardiolipin by transferring a phosphatidyl group from a second CDP-diacylglycerol to PG. It requires a divalent metal cation cofactor.

References
PMID 3027100, PMID 3755721, PMID 3015943, PMID 1721057, PMID 16682971, PMID 16141072